Selenocompound metabolism in Fusobacterium polymorphum
Subsystem of 76857.9 (emmamglass/Bacterial_Pathogens_GENRE_Database), a genome-scale metabolic model of Fusobacterium polymorphum. It holds 8 reactions and 20 genes.
The model file names no subsystems; reactions are grouped by the subsystem or pathway that their identifiers have in BiGG, VMH, KEGG or MetaCyc, so a group may be only a fragment of its pathway.
Gene identifiers with a prefix, such as asol:BEN76_08350, appear to be sequence matches in KEGG and can belong to other species.

1. ATP:selenate adenylyltransferase (rxn23129_c), EC 2.7.7.4
   Selenate + ATP <=> Adenylylselenate + PPi  (cytosol)
   Genes: asol:BEN76_08350 or ate:Athe_1194 or fpla:A4U99_03100 or nmv:NITMOv2_0338 or azm:DM194_02820 or rpe:RPE_1761 or pmob:HG718_01310

2. Hydrogen selenide:NADP+ oxidoreductase (rxn32752_c), EC 1.8.1.-, 1.8.1.9
   Selenite + 3 NADPH + 4 H+ <=> Selenide + 3 H2O + 3 NADP  (cytosol)
   Genes: mauu:NCTC10437_03774 or fhw:RN87_01410 or elm:ELI_0642 or fhw:RN87_08630

3. methaneselenol:NADP+ oxidoreductase (rxn16213_c), EC 1.8.1.9
   Methylselenic acid + 2 NADPH + 3 H+ <=> Methaneselenol + 2 H2O + 2 NADP  (cytosol)
   Genes: mauu:NCTC10437_03774 or fhw:RN87_01410 or elm:ELI_0642 or fhw:RN87_08630

4. Selenomethionine methanethiol-lyase (deaminating) (rxn03263_c), EC 4.4.1.1, 4.4.1.11
   Selenomethionine + H2O <=> Methaneselenol + NH3 + 2-Oxobutyrate  (cytosol)
   Genes: fhw:RN87_04690 or cbi:CLJ_B0032

5. O-phosphorylhomoserine phosphate-lyase (adding selenocysteine) (rxn31264_c), EC 2.5.1.48
   O-Phosphorylhomoserine + Selenocysteine <=> Phosphate + Selenocystathionine  (cytosol)
   Genes: fhw:RN87_10765

6. Selenocystathionine L-homocysteine-lyase (deaminating) (rxn03379_c), EC 4.4.1.8
   Selenocystathionine + H2O <=> Selenohomocysteine + NH3 + Pyruvate  (cytosol)
   Genes: fhw:RN87_09120 or fhw:RN87_09085 or fnc:HMPREF0946_00231

7. 5-methyltetrahydropteroyltri-L-glutamate:L-selenohomocysteine Se-methyltransferase (rxn16206_c), EC 2.1.1.13, 2.1.1.14
   5-Methyltetrahydropteroyltri-L-glutamate + Selenohomocysteine <=> Tetrahydropteroyltri-L-glutamate + Selenomethionine  (cytosol)
   Genes: fhw:RN87_11385 or daa:AKL17_2636

8. Selenomethionine:tRNAMet ligase (AMP-forming) (rxn06781_c), EC 6.1.1.10
   ATP + 2 H+ + Selenomethionine + tRNA(Met) <=> Selenomethionyl-tRNA(Met) + PPi + AMP  (cytosol)
   Genes: fnt:HMPREF0405_00512